Alanine, aspartate and glutamate metabolism in an organism or community that the file does not name
Subsystem of allOutput (diCenzo-GC/S_meliloti_pSymA_swapping), a genome-scale metabolic model of an organism or community that the file does not name. It holds 16 reactions and 37 genes.
The model file names no subsystems; reactions are grouped by the subsystem or pathway that their identifiers have in BiGG, VMH, KEGG or MetaCyc, so a group may be only a fragment of its pathway.

- 2 H2O + NAD + 1-Pyrroline-5-carboxylate <=> H+ + NADH + L-Glutamate in the cytosol. L-1-Pyrroline-5-carboxylate:NAD+ oxidoreductase (EC 1.5.1.12), encoded by smc02181.
- ATP + L-Glutamate + NH3 => H+ + ADP + Phosphate + L-Glutamine in the cytosol. L-Glutamate:ammonia ligase (ADP-forming) (EC 6.3.1.2), encoded by smc00948 or smb20745 or smc00762 or smc01594 or smc02352.
- D-fructose-6-phosphate + L-Glutamine <=> L-Glutamate + D-Glucosamine phosphate in the cytosol. L-Glutamine:D-fructose-6-phosphate aminotransferase (hexose (EC 2.6.1.16), encoded by sma0878 or smc00231.
- L-Aspartate + 2-Oxoglutarate <=> Oxaloacetate + L-Glutamate in the cytosol. L-Aspartate:2-oxoglutarate aminotransferase (EC 2.6.1.1), encoded by smc04326 or smc01578 or smc00294 or smc00387 or smc02262 or smb20039 or smc01969 or smc04386.
- NADP + 2 L-Glutamate <=> H+ + NADPH + L-Glutamine + 2-Oxoglutarate in the cytosol. L-Glutamate:NADP+ oxidoreductase (transaminating) (EC 1.4.1.13), encoded by (smc04026 or smc01814) and smc04028.
- 2-Oxoglutarate + GABA <=> L-Glutamate + 4-Oxobutanoate in the cytosol. 4-Aminobutanoate:2-oxoglutarate aminotransferase (EC 2.6.1.19), encoded by smb21186 or smb20423.
- H2O + NAD + L-Glutamate <=> H+ + NADH + NH3 + 2-Oxoglutarate in the cytosol. L-Glutamate:NAD+ oxidoreductase (deaminating) (EC 1.4.1.2, 1.4.1.3, 1.4.1.4), encoded by smc04085.
- H2O + NADP + L-Glutamate <=> H+ + NADPH + NH3 + 2-Oxoglutarate in the cytosol. L-Glutamate:NADP+ oxidoreductase (deaminating) (EC 1.4.1.3, 1.4.1.4), encoded by sma0228.
- H2O + NADP + 4-Oxobutanoate => 2 H+ + NADPH + Succinate in the cytosol. Succinate-semialdehyde:NADP+ oxidoreductase (EC 1.2.1.16, 1.2.1.79), encoded by sma0260 or smb21185 or sma0805 or smc02780 or smb20424 or sma1848.
- H2O + L-Glutamine => L-Glutamate + NH3 in the cytosol. L-Glutamine amidohydrolase (EC 3.5.1.2, 3.5.1.38, 6.3.5.4), encoded by smc00486.
- ATP + H2O + L-Aspartate + L-Glutamine => PPi + L-Glutamate + AMP + L-Asparagine in the cytosol. L-aspartate:L-glutamine amido-ligase (AMP-forming) (EC 6.3.5.4), encoded by smb20652.
- H2O + O2 + L-Aspartate => H2O2 + Oxaloacetate + NH3 in the cytosol. L-Aspartic acid:oxygen oxidoreductase (deaminating) (EC 1.4.3.16, 1.4.3.2), encoded by smc02599.
- ATP + L-Aspartate + Citrulline <=> L-Argininosuccinate + PPi + AMP in the cytosol. L-Citrulline:L-aspartate ligase (AMP-forming) (EC 6.3.4.5), encoded by smc03826.
- L-Argininosuccinate <=> Fumarate + L-Arginine in the cytosol. N-(L-Argininosuccinate) arginie-lyase (EC 4.3.2.1), encoded by smc00725 or smb21094.
- L-Alanine + Glyoxalate <=> Glycine + Pyruvate in the cytosol. L-Alanine:glyoxylate aminotransferase (EC 2.6.1.44), encoded by sma1495 and sma1495.
- H2O + NAD + L-Alanine <=> H+ + NADH + Pyruvate + NH3 in the cytosol. L-Alanine:NAD+ oxidoreductase (deaminating) (EC 1.4.1.1), encoded by smc01169.

Genes: smc00725, smb21094, smc02181, smc00948, smb20745, smc00762, smc01594, smc02352, smc02599, sma0878, smc00231, smc04326, smc01578, smc00294, smc00387, smc02262, smb20039, smc01969, smc04386, smc03826, smc04026, smc01814, smc04028, sma1495, smc00486, sma0260, smb21185, sma0805, smc02780, smb20424, sma1848, smc01169, smb21186, smb20423, smc04085, smb20652, sma0228